L-glutamine biosynthesis III in an organism that the file does not name
Subsystem of halo_metacycmodel_60 (Halo-GEM), a genome-scale metabolic model of an organism that the file does not name. It holds 6 reactions and 9 genes.

1. phosphoenolpyruvate carboxylase (PEPCARBOX-RXN), EC 4.1.1.31
   hydrogencarbonate + phosphoenolpyruvate => oxaloacetate + phosphate  (system)
   Genes: g0270

2. citrate synthase (CITSYN-RXN), EC 2.3.3.16, 2.3.3.1
   acetyl-CoA + oxaloacetate + H2O => citrate + CoA + H+  (system)
   Genes: g3026

3. citrate hydro-lyase;citrate dehydratase;citrate hydro-lyase (cis-aconitate-forming);aconitase;aconitate hydratase;Cytoplasmic aconitate hydratase (ACONITATEDEHYDR-RXN)
   citrate <=> cis-aconitate + H2O  (system)
   Genes: g1296 or g1297 or g3230 or g3688 or g3689

4. D-threo-isocitrate hydro-lyase (cis-aconitate-forming);aconitate hydratase;aconitase (ACONITATEHYDR-RXN)
   cis-aconitate + H2O <=> D-threo-isocitrate  (system)
   Genes: g1297 or g3689

5. isocitrate dehydrogenase;NAD+-dependent isocitrate dehydrogenase (ISOCITRATE-DEHYDROGENASE-NAD+-RXN), EC 1.1.1.286, 1.1.1.41
   NAD+ + D-threo-isocitrate => 2-oxoglutarate + CO2 + NADH  (system)
   Genes: g1020

6. isocitrate dehydrogenase;NADP-dependent isocitrate dehydrogenase;NADP+-dependent isocitrate dehydrogenase (ISOCITDEH-RXN), EC 1.1.1.42
   NADP+ + D-threo-isocitrate <=> 2-oxoglutarate + CO2 + NADPH  (system)
   Genes: g3080